One subsystem of JX_bin_29_pep (JianfengLiu1/Biohydrogen_GEMs_iMeta), a genome-scale metabolic model of an organism or community that the file does not name: 3 reactions and 2 genes.
The model file names no subsystems; reactions are grouped by the subsystem or pathway that their identifiers have in BiGG, VMH, KEGG or MetaCyc, so a group may be only a fragment of its pathway.

1. Calcium transport via ABC system, EC 3.6.3.8
   ATP [cytosol] + Calcium [extracellular space] + H2O [cytosol] → ADP [cytosol] + Calcium [cytosol] + H+ [cytosol] + Phosphate [cytosol]
   Genes: JX_bin_29_GM000286
   Rhea 18105, 18106; MetaNetX MNXR96434

2. Quinol monooxygenase (Ubiquinol-8)
   2 O2 + Ubiquinol-8 → 2 H+ + 2 Superoxide anion + Ubiquinone-8  (cytosol)
   Rhea 29175, 29176; MetaNetX MNXR103392

3. Thioredoxin reductase (NADPH), EC 1.6.4.5, 1.8.1.9
   H+ + NADPH + Oxidized thioredoxin → NADP+ + Reduced thioredoxin  (cytosol)
   Genes: JX_bin_29_GM000672
   KEGG R02016; MetaNetX MNXR104766

Subsystem: Oxidative Phosphorylation